lb-wt_transition_phaseContext_Model (extrevaro/e-merlin): Cell Envelope Biosynthesis, Lipid A Biosynthesis
Organism: Pseudomonas putida KT2440
13 reactions and 14 genes.
The model file names no subsystems; reactions are grouped by the subsystem or pathway that their identifiers have in BiGG, VMH, KEGG or MetaCyc, so a group may be only a fragment of its pathway.

1. UDP N acetylglucosamine acyltransferase  hydroxydecanoyl
   (R)-3-Hydroxydecanoyl-[acyl-carrier protein] + UDP-N-acetyl-D-glucosamine <-> Acyl carrier protein + UDP 3 O 3 hydroxydecanoyl N acetylglucosamine  (cytosol)
   Genes: PP_1603 and PP_1915

2. UDP 3 O acetylglucosamine deacetylase  hydroxydecanoil
   H2O + UDP 3 O 3 hydroxydecanoyl N acetylglucosamine -> Acetate + UDP 3 O 3 hydroxydecanoyl D glucosamine  (cytosol)
   Genes: PP_1343

3. UDP 3 O  3 hydroxymyristoyl glucosamine acyltransferase
   (R)-3-Hydroxydodecanoyl-[acyl-carrier protein] + UDP 3 O 3 hydroxydecanoyl D glucosamine -> Acyl carrier protein + H+ + UDP 2 3 3 hydroxydode decanoyl glucosamine  (cytosol)
   Genes: PP_1601

4. Lipid A disaccaride synthase
   2 3 3 hydroxydode decanoyl beta D glucosaminyl 1 phosphate + UDP 2 3 3 hydroxydode decanoyl glucosamine -> H+ + Lipid A Disaccharide dode and decanoyl + UDP C9H11N2O12P2  (cytosol)
   Genes: PP_1604

5. Tetraacyldisaccharide 4 kinase
   ATP C10H12N5O13P3 + Lipid A Disaccharide dode and decanoyl -> ADP C10H12N5O10P2 + H+ + Lipid IV A pseudomonas 2 3 2 3 Bis beta hydroxydeca dodecayl D glucosaminyl 1 6 beta D glucosamine 1 4 bisphosphate  (cytosol)
   Genes: PP_1900

6. 3 deoxy D manno octulosonic acid transferase
   CMP-3-deoxy-D-manno-octulosonate + Lipid IV A pseudomonas 2 3 2 3 Bis beta hydroxydeca dodecayl D glucosaminyl 1 6 beta D glucosamine 1 4 bisphosphate -> CMP C9H12N3O8P + H+ + KDO lipid IV A pseudomonas  (cytosol)
   Genes: PP_4928

7. 3 deoxy D manno octulosonic acid transferase
   CMP-3-deoxy-D-manno-octulosonate + KDO lipid IV A pseudomonas -> CMP C9H12N3O8P + H+ + KDO 2 lipid IV A pseudomonas  (cytosol)
   Genes: PP_4928

8. Endotoxin Synthesis  lauroyl transferase
   Dodecanoyl-ACP (n-C12:0ACP) + KDO 2 lipid IV A pseudomonas -> Acyl carrier protein + KDO 2 lipid IV A kt with laurate  (cytosol)
   Genes: PP_0063 or PP_1735

9. Endotoxin Synthesis  myristoyl transferase
   Dodecanoyl-ACP (n-C12:0ACP) + KDO 2 lipid IV A kt with laurate -> Acyl carrier protein + KDO 2 lipid A  (cytosol)
   Genes: PP_0063 or PP_1735

10. Kdo 2  hexa acyl lipid A hydroxylase
   2 2-Oxoglutarate + KDO 2 lipid A + 2 O2 -> 2 CO2 + KDO 2 lipid A hydroxilated + 2 Succinate  (cytosol)
   Genes: PP_2423 or PP_4570

11. Heptosyltransferase I  LPS core synthesis
   ADP-L-glycero-D-manno-heptose + KDO 2 lipid A hydroxilated -> ADP C10H12N5O10P2 + H+ + Heptosyl kdo2 lipidA from pseudomonas  (cytosol)
   Genes: PP_0342

12. Heptosyltransferase II  LPS core synthesis
   ADP-L-glycero-D-manno-heptose + Heptosyl kdo2 lipidA from pseudomonas -> ADP C10H12N5O10P2 + H+ + Heptosyl heptosyl kdo2 lipidA from pseudomonas  (cytosol)
   Genes: PP_0341

13. UDP sugar hydrolase pseudomonas specific
   H2O + UDP 2 3 3 hydroxydode decanoyl glucosamine -> 2 H+ + 2 3 3 hydroxydode decanoyl beta D glucosaminyl 1 phosphate + UMP C9H11N2O9P  (cytosol)
   Genes: PP_2902